Integrated stress response (ISR) signaling pathway - Brucella abortus bv. 6 870
KEGG pathway babr04156
Organism: Brucella abortus bv. 6 870 (Prokaryotes > Bacteria > Alphaproteobacteria > Brucella)
The steps and any description are KEGG's general ones. This genome's genes are matched to them by orthology.
Class: Cellular Processes > Cell growth and death

[Genes]
- DO74_2536: tRNA-Met [K14230]
- DO74_285: tRNA-Met [K14230]
- DO74_320: tRNA-Met [K14230]
- DO74_434: tRNA-Met [K14230]
- DO74_84: tRNA-Met [K14230]
- dnaK (DO74_1917): chaperone protein DnaK [K04043]
- groL (DO74_2261): chaperonin GroL [K04077; EC 5.6.1.7]
- DO74_2049: chaC-like family protein [K07232; EC 4.3.2.7]
